One subsystem of AGORA2 Lactobacillus buchneri NRRL B 30929, a genome-scale metabolic model of Lactobacillus buchneri NRRL B 30929, version 2.01: 12 reactions and 26 genes.
Reactions are grouped by the subsystem they have in other AGORA2 strains.

1. tRNA uracil 4-sulfurtransferase
   Adenylyl-[ThiS protein] + S-sulfanylcysteine-[IscS protein] + NADPH <=> AMP + HS-[IscS protein] + NADP+ + Thiocarboxy-[ThiS protein]  (cytoplasm)
   Genes: 511437.3.987_20.peg

2. Thiazole synthase
   1-deoxy-D-xylulose 5-phosphate + Iminoglycine + Thiocarboxy-[ThiS protein] <=> 2-[(2R,5Z)-2-Carboxy-4-methylthiazol-5(2H)-ylidene]ethyl phosphate + 2 H2O + H+ + [ThiS protein]  (cytoplasm)
   Genes: 511437.3.2267.peg

3. Thiamine-Triphosphatase, EC 3.6.1.28
   H2O + thiamine(1+) triphosphate(4-) => H+ + phosphate + Thiamine diphosphate  (cytoplasm)
   Genes: WP_013727538.1

4. thiazole phosphate synthesis
   ATP + L-cysteine + 1-deoxy-D-xylulose 5-phosphate + L-tyrosine => 4-Hydroxy-benzyl alcohol + 4-Methyl-5-(2-phosphoethyl)-thiazole + L-alanine + AMP + CO2 + H2O + H+ + Diphosphate  (cytoplasm)
   Genes: unknown gene and LBUC_RS11140 and (WP_013727527.1 or LBUC_RS04680 or LBUC_RS03650 or WP_013727526.1) and unknown gene and (LBUC_RS10325 or LBUC_RS11135) and LBUC_RS11130

5. thiamine-phosphate diphosphorylase, EC 2.5.1.3
   2-Methyl-4-amino-5-hydroxymethylpyrimidine diphosphate + 4-Methyl-5-(2-phosphoethyl)-thiazole + H+ => Diphosphate + Thiamin monophosphate  (cytoplasm)
   Genes: LBUC_RS11125 or LBUC_RS02650

6. thiamine-phosphate kinase, EC 2.7.4.16
   ATP + Thiamin monophosphate => ADP + Thiamine diphosphate  (cytoplasm)
   Genes: WP_013727878.1 or LBUC_RS05550

7. Thiamine-phosphate diphosphorylase
   2-Methyl-4-amino-5-hydroxymethylpyrimidine diphosphate + 4-Methyl-5-[2-(phosphonooxy)ethyl]-1,3-thiazole-2-carboxylate + 2 H+ <=> CO2 + Diphosphate + Thiamin monophosphate  (cytoplasm)
   Genes: 511437.3.2264_5.peg or 511437.3.608_5.peg

8. Thiamin Pyrophosphokinase (Ec 2.7.6.2)
   ATP + Thiamin => AMP + H+ + Thiamine diphosphate  (cytoplasm)
   Genes: LBUC_RS05870

9. thiaminase, EC 3.5.99.2
   H2O + Thiamin => 4-Amino-5-hydroxymethyl-2-methylpyrimidine + 4-Methyl-5-(2-hydroxyethyl)-thiazole + H+  (cytoplasm)
   Genes: LBUC_RS02255 or LBUC_RS02745

10. hydroxymethylpyrimidine kinase (ATP), EC 2.7.1.49
   4-Amino-5-hydroxymethyl-2-methylpyrimidine + ATP => 4-Amino-2-methyl-5-phosphomethylpyrimidine + ADP + H+  (cytoplasm)
   Genes: LBUC_RS02645 or LBUC_RS10510

11. phosphomethylpyrimidine kinase, EC 2.7.4.7
   4-Amino-2-methyl-5-phosphomethylpyrimidine + ATP => 2-Methyl-4-amino-5-hydroxymethylpyrimidine diphosphate + ADP  (cytoplasm)
   Genes: 511437.3.2137_18.peg or 511437.3.607_18.peg

12. hydroxyethylthiazole kinase, EC 2.7.1.50
   4-Methyl-5-(2-hydroxyethyl)-thiazole + ATP => 4-Methyl-5-(2-phosphoethyl)-thiazole + ADP + H+  (cytoplasm)
   Genes: WP_013727349.1 or LBUC_RS02640

Subsystem: Thiamine metabolism